Pathway: 2-Oxocarboxylic acid metabolism - Dyadobacter sandarakinus
KEGG pathway dsn01210
Organism: Dyadobacter sandarakinus (Prokaryotes > Bacteria > Bacteroidota > Dyadobacter)
Genes are placed on KEGG's reference pathway by orthology. The organism may not use every step.
Only part of this genome's gene assignments is listed here.
Class: Pathway map

Valine/isoleucine biosynthesis, pyruvate => valine / 2-oxobutanoate => isoleucine (module M00019, complete in this genome):
(1) Pyruvate => (S)-2-Acetolactate. (S)-2-Acetolactate + CO2 <=> 2 Pyruvate (R00226, EC 2.2.1.6). Catalysed by acetolactate synthase I/II/III large subunit: ilvB (HWI92_19605); acetolactate synthase I/III small subunit: ilvN (HWI92_19600).
(2) (S)-2-Acetolactate <=> 3-Hydroxy-3-methyl-2-oxobutanoic acid (R05071, EC 1.1.1.86). Catalysed by ketol-acid reductoisomerase: ilvC (HWI92_19595).
(3) 3-Hydroxy-3-methyl-2-oxobutanoic acid => (R)-2,3-Dihydroxy-3-methylbutanoate. (R)-2,3-Dihydroxy-3-methylbutanoate + NADP+ <=> 3-Hydroxy-3-methyl-2-oxobutanoic acid + NADPH + H+ (R04440, EC 1.1.1.86). Catalysed by ketol-acid reductoisomerase: ilvC.
* Alternative to steps 2-3: (S)-2-Acetolactate => (R)-2,3-Dihydroxy-3-methylbutanoate. (R)-2,3-Dihydroxy-3-methylbutanoate + NADP+ <=> (S)-2-Acetolactate + NADPH + H+ (R04439, EC 1.1.1.86). Catalysed by ketol-acid reductoisomerase: ilvC.
(4) (R)-2,3-Dihydroxy-3-methylbutanoate => 3-Methyl-2-oxobutanoic acid. (R)-2,3-Dihydroxy-3-methylbutanoate <=> 3-Methyl-2-oxobutanoic acid + H2O (R04441, EC 4.2.1.9). Catalysed by dihydroxy-acid dehydratase: ilvD (HWI92_19610).
(5) 3-Methyl-2-oxobutanoic acid <=> L-Valine. L-Valine + 2-Oxoglutarate <=> 3-Methyl-2-oxobutanoic acid + L-Glutamate (R01214, EC 2.6.1.42). Catalysed by branched-chain amino acid aminotransferase: HWI92_21525.
(6) New starting compound: 2-Oxobutanoate => (S)-2-Aceto-2-hydroxybutanoate. Pyruvate + 2-Oxobutanoate <=> (S)-2-Aceto-2-hydroxybutanoate + CO2 (R08648, EC 2.2.1.6). Catalysed by acetolactate synthase I/II/III large subunit: ilvB; acetolactate synthase I/III small subunit: ilvN.
(7) (S)-2-Aceto-2-hydroxybutanoate <=> (R)-3-Hydroxy-3-methyl-2-oxopentanoate (R05069, EC 1.1.1.86). Catalysed by ketol-acid reductoisomerase: ilvC.
(8) (R)-3-Hydroxy-3-methyl-2-oxopentanoate => (R)-2,3-Dihydroxy-3-methylpentanoate. (R)-2,3-Dihydroxy-3-methylpentanoate + NADP+ <=> (R)-3-Hydroxy-3-methyl-2-oxopentanoate + NADPH + H+ (R05068, EC 1.1.1.86). Catalysed by ketol-acid reductoisomerase: ilvC.
(9) (R)-2,3-Dihydroxy-3-methylpentanoate => (S)-3-Methyl-2-oxopentanoic acid. (R)-2,3-Dihydroxy-3-methylpentanoate <=> (S)-3-Methyl-2-oxopentanoic acid + H2O (R05070, EC 4.2.1.9). Catalysed by dihydroxy-acid dehydratase: ilvD.
(10) (S)-3-Methyl-2-oxopentanoic acid <=> L-Isoleucine. L-Isoleucine + 2-Oxoglutarate <=> (S)-3-Methyl-2-oxopentanoic acid + L-Glutamate (R02199, EC 2.6.1.42). Catalysed by branched-chain amino acid aminotransferase: HWI92_21525.

Citrate cycle, first carbon oxidation, oxaloacetate => 2-oxoglutarate (module M00010, complete in this genome):
(1) Oxaloacetate + Acetyl-CoA => Citrate. Citrate + CoA <=> Acetyl-CoA + H2O + Oxaloacetate (R00351, EC 2.3.3.1). Catalysed by citrate synthase: HWI92_08185.
(2) Citrate => Isocitrate. Citrate <=> cis-Aconitate + H2O (R01325, EC 4.2.1.3). Catalysed by aconitate hydratase A / 2-methylisocitrate dehydratase: HWI92_02845. Then: Isocitrate <=> cis-Aconitate + H2O (R01900, EC 4.2.1.3). Catalysed by aconitate hydratase A / 2-methylisocitrate dehydratase: HWI92_02845. Alternatively: Citrate <=> Isocitrate (R01324, EC 4.2.1.3). Catalysed by aconitate hydratase A / 2-methylisocitrate dehydratase: HWI92_02845.
(3) Isocitrate => 2-Oxoglutarate. Isocitrate + NADP+ <=> Oxalosuccinate + NADPH + H+ (R01899, EC 1.1.1.42). Catalysed by isocitrate dehydrogenase: HWI92_18465. Then: Oxalosuccinate <=> 2-Oxoglutarate + CO2 (R00268, EC 1.1.1.42). Catalysed by isocitrate dehydrogenase: HWI92_18465. Alternatively: Isocitrate + NADP+ <=> 2-Oxoglutarate + CO2 + NADPH + H+ (R00267, EC 1.1.1.42). Catalysed by isocitrate dehydrogenase: HWI92_18465.

Isoleucine biosynthesis, pyruvate => 2-oxobutanoate (module M00535, complete in this genome):
(1) Pyruvate => (R)-2-Methylmalate. Acetyl-CoA + Pyruvate + H2O <=> (R)-2-Methylmalate + CoA (R07399, EC 2.3.3.21). Catalysed by (R)-citramalate synthase: HWI92_19545.
(2) (R)-2-Methylmalate => 2-Methylmaleate. (R)-2-Methylmalate <=> 2-Methylmaleate + H2O (R03896, EC 4.2.1.35). Catalysed by 3-isopropylmalate/(R)-2-methylmalate dehydratase large subunit: leuC (HWI92_19560); 3-isopropylmalate/(R)-2-methylmalate dehydratase small subunit: leuD (HWI92_19550).
(3) 2-Methylmaleate => D-erythro-3-Methylmalate. 2-Methylmaleate + H2O <=> D-erythro-3-Methylmalate (R03898, EC 4.2.1.35). Catalysed by 3-isopropylmalate/(R)-2-methylmalate dehydratase large subunit: leuC; 3-isopropylmalate/(R)-2-methylmalate dehydratase small subunit: leuD.
(4) D-erythro-3-Methylmalate => 2-Oxobutanoate. 2-Oxobutanoate + CO2 + NADH + H+ <=> D-erythro-3-Methylmalate + NAD+ (R00994, EC 1.1.1.85). Catalysed by 3-isopropylmalate dehydrogenase: leuB (HWI92_19540).

Leucine biosynthesis, 2-oxoisovalerate => 2-oxoisocaproate (module M00432, complete in this genome):
(1) 3-Methyl-2-oxobutanoic acid + Acetyl-CoA => alpha-Isopropylmalate. alpha-Isopropylmalate + CoA <=> Acetyl-CoA + 3-Methyl-2-oxobutanoic acid + H2O (R01213, EC 2.3.3.13). Catalysed by 2-isopropylmalate synthase: HWI92_19535.
(2) alpha-Isopropylmalate => (2R,3S)-3-Isopropylmalate. alpha-Isopropylmalate <=> 2-Isopropylmaleate + H2O (R03968, EC 4.2.1.33). Catalysed by 3-isopropylmalate/(R)-2-methylmalate dehydratase large subunit: leuC; 3-isopropylmalate/(R)-2-methylmalate dehydratase small subunit: leuD. Then: (2R,3S)-3-Isopropylmalate <=> 2-Isopropylmaleate + H2O (R04001, EC 4.2.1.33). Catalysed by 3-isopropylmalate/(R)-2-methylmalate dehydratase large subunit: leuC; 3-isopropylmalate/(R)-2-methylmalate dehydratase small subunit: leuD.
(3) (2R,3S)-3-Isopropylmalate => 4-Methyl-2-oxopentanoate. (2R,3S)-3-Isopropylmalate + NAD+ <=> (2S)-2-Isopropyl-3-oxosuccinate + NADH + H+ (R04426, EC 1.1.1.85). Catalysed by 3-isopropylmalate dehydrogenase: leuB. Then: 4-Methyl-2-oxopentanoate + CO2 <=> (2S)-2-Isopropyl-3-oxosuccinate (R01652). Non-enzymatic.

Ornithine biosynthesis, glutamate => ornithine (module M00028, partly present):
(1) L-Glutamate => N-Acetyl-L-glutamate. Reaction R00259.
(2) N-Acetyl-L-glutamate => N-Acetyl-L-glutamate 5-phosphate. ATP + N-Acetyl-L-glutamate <=> ADP + N-Acetyl-L-glutamate 5-phosphate (R02649, EC 2.7.2.8). Catalysed by acetylglutamate kinase: argB (HWI92_17150).
(3) N-Acetyl-L-glutamate 5-phosphate => N-Acetyl-L-glutamate 5-semialdehyde. N-Acetyl-L-glutamate 5-semialdehyde + Orthophosphate + NADP+ <=> N-Acetyl-L-glutamate 5-phosphate + NADPH + H+ (R03443, EC 1.2.1.38). Catalysed by N-acetyl-gamma-glutamyl-phosphate reductase: HWI92_15685.
(4) N-Acetyl-L-glutamate 5-semialdehyde => N-Acetylornithine. N-Acetylornithine + 2-Oxoglutarate <=> N-Acetyl-L-glutamate 5-semialdehyde + L-Glutamate (R02283, EC 2.6.1.11). Catalysed by acetylornithine/N-succinyldiaminopimelate aminotransferase: HWI92_15690.
(5) N-Acetylornithine => L-Ornithine. N-Acetylornithine + H2O <=> Acetate + L-Ornithine (R00669, EC 3.5.1.16). Catalysed by acetylornithine deacetylase: HWI92_15645.

Further reactions:
* L-Aspartate => 4-Phospho-L-aspartate. ATP + L-Aspartate <=> ADP + 4-Phospho-L-aspartate (R00480, EC 2.7.2.4). Catalysed by aspartate kinase: HWI92_18875.
* 4-Phospho-L-aspartate => L-Aspartate 4-semialdehyde. L-Aspartate 4-semialdehyde + Orthophosphate + NADP+ <=> 4-Phospho-L-aspartate + NADPH + H+ (R02291, EC 1.2.1.11). Catalysed by aspartate-semialdehyde dehydrogenase: HWI92_18455.
* 2-Oxoglutarate <=> L-Glutamate. L-Alanine + 2-Oxoglutarate <=> Pyruvate + L-Glutamate (R00258, EC 2.6.1.2). Catalysed by alanine-synthesizing transaminase: HWI92_24010.
* Links 2-Oxoglutarate + L-Phenylalanine and L-Glutamate + Phenylpyruvate. L-Phenylalanine + 2-Oxoglutarate <=> Phenylpyruvate + L-Glutamate (R00694, EC 2.6.1.1). Catalysed by aspartate aminotransferase: HWI92_19440.
* Links 2-Oxoglutarate + L-Tyrosine and L-Glutamate + 3-(4-Hydroxyphenyl)pyruvate. L-Tyrosine + 2-Oxoglutarate <=> 3-(4-Hydroxyphenyl)pyruvate + L-Glutamate (R00734, EC 2.6.1.1). Catalysed by aspartate aminotransferase: HWI92_19440.
* 2-Oxoglutarate => Succinyl-CoA. 2-Oxoglutarate + CoA + NAD+ <=> Succinyl-CoA + CO2 + NADH + H+ (R08549, EC 1.2.1.105). Catalysed by 2-oxoglutarate dehydrogenase E1 component: HWI92_24970; dihydrolipoyl dehydrogenase: lpdA (HWI92_17885); 2-oxoglutarate dehydrogenase E2 component (dihydrolipoamide succinyltransferase): HWI92_03190, odhB (HWI92_24975).
* 2-Oxoadipate => Glutaryl-CoA. 2-Oxoadipate + CoA + NAD+ <=> Glutaryl-CoA + CO2 + NADH + H+ (R01933, EC 1.2.1.-). Catalysed by dihydrolipoyl dehydrogenase: lpdA; 2-oxoglutarate dehydrogenase E2 component (dihydrolipoamide succinyltransferase): HWI92_03190, odhB.
* Pyruvate => Acetyl-CoA. Pyruvate + CoA + NAD+ <=> Acetyl-CoA + CO2 + NADH + H+ (R00209, EC 1.2.1.104). Catalysed by pyruvate dehydrogenase E1 component subunit alpha: pdhA (HWI92_18390); pyruvate dehydrogenase E1 component subunit beta: HWI92_20430; dihydrolipoyl dehydrogenase: lpdA; pyruvate dehydrogenase E2 component (dihydrolipoyllysine-residue acetyltransferase): HWI92_10110.
* 3-Methyl-2-oxobutanoic acid => 2-Methylpropanoyl-CoA. 3-Methyl-2-oxobutanoic acid + CoA + NAD+ <=> 2-Methylpropanoyl-CoA + CO2 + NADH + H+ (R01210, EC 1.2.1.25). Catalysed by dihydrolipoyl dehydrogenase: lpdA.
* 2-Oxobutanoate <=> (S)-2-Aminobutanoate. (S)-2-Aminobutanoate + 2-Oxoglutarate <=> 2-Oxobutanoate + L-Glutamate (R10991, EC 2.6.1.42). Catalysed by branched-chain amino acid aminotransferase: HWI92_21525.
* (S)-3-Methyl-2-oxopentanoic acid => (S)-2-Methylbutanoyl-CoA. (S)-3-Methyl-2-oxopentanoic acid + CoA + NAD+ <=> (S)-2-Methylbutanoyl-CoA + CO2 + NADH + H+ (R03171, EC 1.2.1.25). Catalysed by dihydrolipoyl dehydrogenase: lpdA.
* Oxaloacetate <=> L-Aspartate. L-Aspartate + 2-Oxoglutarate <=> Oxaloacetate + L-Glutamate (R00355, EC 2.6.1.1). Catalysed by aspartate aminotransferase: HWI92_19440.
* alpha-Isopropylmalate => (2R,3S)-3-Isopropylmalate. (2R,3S)-3-Isopropylmalate <=> alpha-Isopropylmalate (R10170, EC 4.2.1.33). Catalysed by 3-isopropylmalate/(R)-2-methylmalate dehydratase large subunit: leuC; 3-isopropylmalate/(R)-2-methylmalate dehydratase small subunit: leuD.
* (2R,3S)-3-Isopropylmalate => 4-Methyl-2-oxopentanoate. (2R,3S)-3-Isopropylmalate + NAD+ <=> 4-Methyl-2-oxopentanoate + CO2 + NADH + H+ (R10052, EC 1.1.1.85). Catalysed by 3-isopropylmalate dehydrogenase: leuB.
* 4-Methyl-2-oxopentanoate <=> L-Leucine. L-Leucine + 2-Oxoglutarate <=> 4-Methyl-2-oxopentanoate + L-Glutamate (R01090, EC 2.6.1.42). Catalysed by branched-chain amino acid aminotransferase: HWI92_21525.
* 4-Methyl-2-oxopentanoate => 3-Methylbutanoyl-CoA. 4-Methyl-2-oxopentanoate + CoA + NAD+ <=> 3-Methylbutanoyl-CoA + CO2 + NADH + H+ (R01651, EC 1.2.1.25). Catalysed by dihydrolipoyl dehydrogenase: lpdA.
* 2-(2'-Methylthio)ethylmalic acid <=> 3-(2'-Methylthio)ethylmalic acid (R08620, EC 4.2.1.170). Catalysed by 3-isopropylmalate/(R)-2-methylmalate dehydratase large subunit: leuC.
* Links 2-Oxo-5-methylthiopentanoic acid and Homomethionine. 2-Oxo-5-methylthiopentanoic acid + L-Amino acid <=> Homomethionine + 2-Oxo acid (R08622, EC 2.6.1.-). Catalysed by branched-chain amino acid aminotransferase: HWI92_21525.
* 2-(3'-Methylthio)propylmalic acid <=> 3-(3'-Methylthio)propylmalic acid (R08624, EC 4.2.1.170). Catalysed by 3-isopropylmalate/(R)-2-methylmalate dehydratase large subunit: leuC.
* Links 2-Oxo-6-methylthiohexanoic acid and Dihomomethionine. 2-Oxo-6-methylthiohexanoic acid + L-Amino acid <=> Dihomomethionine + 2-Oxo acid (R08626, EC 2.6.1.-). Catalysed by branched-chain amino acid aminotransferase: HWI92_21525.
* 2-(4'-Methylthio)butylmalic acid <=> 3-(4'-Methylthio)butylmalic acid (R08628, EC 4.2.1.170). Catalysed by 3-isopropylmalate/(R)-2-methylmalate dehydratase large subunit: leuC.
* 2-(5'-Methylthio)pentylmalic acid <=> 3-(5'-Methylthio)pentylmalic acid (R08634, EC 4.2.1.170). Catalysed by 3-isopropylmalate/(R)-2-methylmalate dehydratase large subunit: leuC.
* 2-(6'-Methylthio)hexylmalic acid <=> 3-(6'-Methylthio)hexylmalic acid (R08641, EC 4.2.1.170). Catalysed by 3-isopropylmalate/(R)-2-methylmalate dehydratase large subunit: leuC.
* 2-(7'-Methylthio)heptylmalic acid <=> 3-(7'-Methylthio)heptylmalic acid (R08645, EC 4.2.1.170). Catalysed by 3-isopropylmalate/(R)-2-methylmalate dehydratase large subunit: leuC.

Modules complete in this genome:
* Valine/isoleucine biosynthesis, pyruvate => valine / 2-oxobutanoate => isoleucine (M00019)
* Citrate cycle, first carbon oxidation, oxaloacetate => 2-oxoglutarate (M00010)
* Citrate cycle, second carbon oxidation, 2-oxoglutarate => oxaloacetate (M00011)
* Isoleucine biosynthesis, pyruvate => 2-oxobutanoate (M00535)
* Leucine biosynthesis, 2-oxoisovalerate => 2-oxoisocaproate (M00432)
* Pyruvate oxidation, pyruvate => acetyl-CoA (M00307)
